Zeatin biosynthesis in Campylobacter jejuni subsp jejuni 1854
Subsystem of AGORA2 Campylobacter jejuni subsp jejuni 1854, a genome-scale metabolic model of Campylobacter jejuni subsp jejuni 1854, version 2.01. It holds 4 reactions and 4 genes.

- ATP + Dimethylallyl diphosphate + H+ <=> Isopentenyladenosine-5-triphosphate + Diphosphate in the cytosol. 2-Isopentenyl-diphosphate:ATP delta2-isopentenyltransferase, encoded by CJE77_RS01025 or WP_002928644.1.
- O-Acetyl-L-serine + trans-Zeatin <=> Acetate + H+ + Lupinate in the cytosol. O-Acetyl-L-serine acetate-lyase (adding N6-substituted adenine), encoded by WP_002868039.1.
- ADP + Dimethylallyl diphosphate + H+ <=> Isopnetenyladenosine-5-diphosphate + Diphosphate in the cytosol. 2-Isopentenyl-diphosphate:ADP delta2-isopentenyltransferase, encoded by CJE77_RS01025 or WP_002928644.1.
- 2-[(2R,5Z)-2-Carboxy-4-methylthiazol-5(2H)-ylidene]ethyl phosphate <=> 4-Methyl-5-[2-(phosphonooxy)ethyl]-1,3-thiazole-2-carboxylate in the cytosol. Thiazole tautomerase (TenI), encoded by 889233.3.437_3.peg.